One subsystem of Prochlorococcus_marinus_subsp._pastoris_str._CCMP1986_SEED_model (yw595/SEED), a genome-scale metabolic model of Prochlorococcus marinus subsp. pastoris str. CCMP1986: 8 reactions and 2 genes.
The model file names no subsystems; reactions are grouped by the subsystem or pathway that their identifiers have in BiGG, VMH, KEGG or MetaCyc, so a group may be only a fragment of its pathway.

reaction | equation | compartment | EC | gene rule | PMID
di-trans,poly-cis-Decaprenyl-diphosphate:isopentenyl-diphosphate | 7 Isopentenyldiphosphate + trans,trans,cis-Geranylgeranyl diphosphate => 7 PPi + Bactoprenyl diphosphate | cytosol | 2.5.1.31 | peg.1088 | -
Dimethylallyl-diphosphate:isopentenyl-diphosphate | Isopentenyldiphosphate + DMAPP => PPi + Geranyldiphosphate | cytosol | 2.5.1.10 | peg.1066 | -
Geranyl-diphosphate:isopentenyl-diphosphate geranyltrans-transferase | Isopentenyldiphosphate + Geranyldiphosphate => PPi + Farnesyldiphosphate | cytosol | 2.5.1.10 | peg.1066 | -
trans,trans-Farnesyl-diphosphate:isopentenyl-diphosphate | Isopentenyldiphosphate + Farnesyldiphosphate => PPi + Geranylgeranyl diphosphate | cytosol | 2.5.1.29 | peg.1066 | -
GGTT | Isopentenyldiphosphate + Geranylgeranyl diphosphate => PPi + pendp | cytosol | 2.5.1.81 | peg.1066 | -
PPTT | Isopentenyldiphosphate + pendp => PPi + all-trans-Hexaprenyl diphosphate | cytosol | 2.5.1.33 | peg.1066 | -
trans-hexaprenyltranstransferase | Isopentenyldiphosphate + all-trans-Hexaprenyl diphosphate => PPi + all-trans-Heptaprenyl diphosphate | cytosol | 2.5.1.30 | peg.1066 | -
rxn12008 | Isopentenyldiphosphate + all-trans-Heptaprenyl diphosphate => PPi + Farnesylfarnesylgeraniol | cytosol | 2.5.1.- | peg.1066 | -

Subsystem: Polyprenyl Diphosphate Biosynthesis